glycolysis IV (plant cytosol) in an organism or community that the file does not name
Subsystem of Oxford Tomato Core Model (nadinetoepfer/mmon-gcm), a genome-scale metabolic model of an organism or community that the file does not name. It holds 18 reactions.

1. 3PGAREARR-RXN:Phosphoglycerate mutase (3PGAREARR_RXN_p), EC 5.4.2.1
   3-Phosphoglycerate <-> 2-PG  (plastid)

2. 2PGADEHYDRAT-RXN:Phosphopyruvate hydratase (2PGADEHYDRAT_RXN_p), EC 4.2.1.11
   2-PG <-> PHOSPHO-ENOL-PYRUVATE + H2O  (plastid)

3. PEPDEPHOS-RXN:Pyruvate kinase (PEPDEPHOS_RXN_p), EC 2.7.1.40
   0.9 H+ + 0.2 aADP + PHOSPHO-ENOL-PYRUVATE + 0.8 ADP -> Pyruvate + 0.9 ATP + 0.1 aATP  (plastid)

4. PHOSGLYPHOS-RXN:Phosphoglycerate kinase (PHOSGLYPHOS_RXN_p), EC 2.7.2.3
   0.9 ATP + 0.1 aATP + 3-Phosphoglycerate + 0.1 H+ <-> 0.8 ADP + 0.2 aADP + 1,3-Bisphospho-D-glycerate  (plastid)

5. GAPOXNPHOSPHN-RXN:Glyceraldehyde 3-phosphate dehydrogenase (phosphorylating) (GAPOXNPHOSPHN_RXN_p), EC 1.2.1.12
   NAD + Pi + Glyceraldehyde3-phosphate <-> 1,3-Bisphospho-D-glycerate + H+ + NADH  (plastid)

6. 6PFRUCTPHOS-RXN:NIL (6PFRUCTPHOS_RXN_p), EC 2.7.1.11
   0.1 aATP + FRUCTOSE-6P + 0.9 ATP -> 0.9 H+ + 0.8 ADP + FRUCTOSE-16-DIPHOSPHATE + 0.2 aADP  (plastid)

7. F16ALDOLASE-RXN:Fructose-bisphosphate aldolase (F16ALDOLASE_RXN_p), EC 4.1.2.13
   FRUCTOSE-16-DIPHOSPHATE <-> Glyceraldehyde3-phosphate + DIHYDROXY-ACETONE-PHOSPHATE  (plastid)

8. TRIOSEPISOMERIZATION-RXN:Triosephosphate isomerase (TRIOSEPISOMERIZATION_RXN_p), EC 5.3.1.1
   Glyceraldehyde3-phosphate <-> DIHYDROXY-ACETONE-PHOSPHATE  (plastid)

9. 2.7.1.90-RXN:Diphosphate--fructose-6-phosphate 1-phosphotransferase (2.7.1.90_RXN_c)
   FRUCTOSE-6P + 0.65 PPi + 0.35 aPPI <-> 0.7 Pi + 0.3 aPi + FRUCTOSE-16-DIPHOSPHATE + 1.05 H+  (cytoplasm)

10. F16ALDOLASE-RXN:Fructose-bisphosphate aldolase (F16ALDOLASE_RXN_c), EC 4.1.2.13
   FRUCTOSE-16-DIPHOSPHATE <-> Glyceraldehyde3-phosphate + DIHYDROXY-ACETONE-PHOSPHATE  (cytoplasm)

11. TRIOSEPISOMERIZATION-RXN:Triosephosphate isomerase (TRIOSEPISOMERIZATION_RXN_c), EC 5.3.1.1
   Glyceraldehyde3-phosphate <-> DIHYDROXY-ACETONE-PHOSPHATE  (cytoplasm)

12. GAPOXNPHOSPHN-RXN:Glyceraldehyde 3-phosphate dehydrogenase (phosphorylating) (GAPOXNPHOSPHN_RXN_c), EC 1.2.1.12
   Glyceraldehyde3-phosphate + 0.3 aPi + 0.7 Pi + NAD <-> 1.3 H+ + NADH + 1,3-Bisphospho-D-glycerate  (cytoplasm)

13. PHOSGLYPHOS-RXN:Phosphoglycerate kinase (PHOSGLYPHOS_RXN_c), EC 2.7.2.3
   0.35 aATP + 0.15 H+ + 3-Phosphoglycerate + 0.65 ATP <-> 0.5 ADP + 0.5 aADP + 1,3-Bisphospho-D-glycerate  (cytoplasm)

14. PEPDEPHOS-RXN:Pyruvate kinase (PEPDEPHOS_RXN_c), EC 2.7.1.40
   0.85 H+ + 0.5 ADP + PHOSPHO-ENOL-PYRUVATE + 0.5 aADP -> 0.35 aATP + 0.65 ATP + Pyruvate  (cytoplasm)

15. 6PFRUCTPHOS-RXN:NIL (6PFRUCTPHOS_RXN_c), EC 2.7.1.11
   0.65 ATP + FRUCTOSE-6P + 0.35 aATP -> 0.5 aADP + 0.85 H+ + FRUCTOSE-16-DIPHOSPHATE + 0.5 ADP  (cytoplasm)

16. 1.2.1.9-RXN:Glyceraldehyde-3-phosphate dehydrogenase (NADP+) (1.2.1.9_RXN_c)
   H2O + Glyceraldehyde3-phosphate + NADP -> 2 H+ + 3-Phosphoglycerate + NADPH  (cytoplasm)

17. 3PGAREARR-RXN:Phosphoglycerate mutase (3PGAREARR_RXN_c), EC 5.4.2.1
   3-Phosphoglycerate <-> 2-PG  (cytoplasm)

18. 2PGADEHYDRAT-RXN:Phosphopyruvate hydratase (2PGADEHYDRAT_RXN_c), EC 4.2.1.11
   2-PG <-> PHOSPHO-ENOL-PYRUVATE + H2O  (cytoplasm)